Gut microbiome atlas model msp_0032: Folate biosynthesis
Organism: Alistipes onderdonkii (metagenomic species pangenome msp_0032)
13 reactions.
The model file names no subsystems; reactions are grouped by the subsystem or pathway that their identifiers have in BiGG, VMH, KEGG or MetaCyc, so a group may be only a fragment of its pathway.

1. GTP 7,8-8,9-dihydrolase, EC 3.5.4.16
   H2O + GTP → Formamidopyrimidine nucleoside triphosphate  (cytosol)

2. Formamidopyrimidine nucleoside triphosphate 7,8-8,9-dihydrolase, EC 3.5.4.16
   H2O + Formamidopyrimidine nucleoside triphosphate ⇌ Formate + H+ + 2,5-Diaminopyrimidine nucleoside triphosphate  (cytosol)

3. GTP 7,8-8,9-dihydrolase, EC 3.5.4.16, 6.-.-.-
   2,5-Diaminopyrimidine nucleoside triphosphate ⇌ 2,5-Diamino-6-(5'-triphosphoryl-3',4'-trihydroxy-2'-oxopentyl)- amino-4-oxopyrimidine  (cytosol)

4. 2-Amino-4-hydroxy-6-(erythro-1,2,3-trihydroxypropyl), EC 3.5.4.16
   2,5-Diamino-6-(5'-triphosphoryl-3',4'-trihydroxy-2'-oxopentyl)- amino-4-oxopyrimidine → H2O + 7,8-Dihydroneopterin 3'-triphosphate  (cytosol)

5. 2-Amino-4-hydroxy-6-(erythro-1,2,3-trihydroxypropyl), EC 4.2.3.12
   7,8-Dihydroneopterin 3'-triphosphate ⇌ H+ + Triphosphate + 6-Pyruvoyltetrahydropterin  (cytosol)

6. 6-Lactoyl-5,6,7,8-tetrahydropterin:NADP+ 2'-oxidoreductase, EC 1.1.1.153, 1.1.1.220
   NADPH + H+ + 6-Pyruvoyltetrahydropterin → NADP + 6-Lactoyl-5,6,7,8-tetrahydropterin  (cytosol)

7. 2-Amino-4-hydroxy-6-(erythro-1,2,3-trihydroxypropyl), EC 3.1.3.1
   3 H2O + 7,8-Dihydroneopterin 3'-triphosphate → 3 Phosphate + 3 H+ + Dihydroneopterin  (cytosol)

8. 2-Amino-4-hydroxy-6-(D-erythro-1,2,3-trihydroxypropyl)-7,8-, EC 4.1.2.25
   Dihydroneopterin ⇌ Glycolaldehyde + 6-hydroxymethyl dihydropterin  (cytosol)

9. 2-Amino-4-hydroxy-6-hydroxymethyl-7,8-dihydropteridine:4-, EC 2.5.1.15
   ABEE + 6-hydroxymethyl dihydropterin → H2O + Dihydropteroate  (cytosol)

10. 7,8-dihydropteroate:L-glutamate ligase (ADP-forming), EC 6.3.2.12, 6.3.2.17
   ATP + L-Glutamate + Dihydropteroate → ADP + Phosphate + H+ + Dihydrofolate  (cytosol)

11. ATP:2-amino-4-hydroxy-6-hydroxymethyl-7,8-dihydropteridine, EC 2.7.6.3
   ATP + 6-hydroxymethyl dihydropterin → AMP + 2-Amino-4-hydroxy-6-hydroxymethyl-7-8-dihydropteridinediphosphate  (cytosol)

12. 2-Amino-4-hydroxy-6-hydroxymethyl-7,8-dihydropteridine-, EC 2.5.1.15
   ABEE + 2-Amino-4-hydroxy-6-hydroxymethyl-7-8-dihydropteridinediphosphate → PPi + Dihydropteroate  (cytosol)

13. Tetrahydrofolate:L-glutamate gamma-ligase (ADP-forming), EC 6.3.2.17
   ATP + L-Glutamate + Tetrahydrofolate → ADP + Phosphate + H+ + THF-L-glutamate  (cytosol)